bin15.fa_assembly.RAST.mdl (vicru93/Community-scale-metabolic-modelling-in-AD): Nicotinate and nicotinamide metabolism
Organism: an organism or community that the file does not name
11 reactions and 13 genes.
The model file names no subsystems; reactions are grouped by the subsystem or pathway that their identifiers have in BiGG, VMH, KEGG or MetaCyc, so a group may be only a fragment of its pathway.

reaction | equation | compartment | EC | gene rule | PMID
rxn00190_c0: Deamido-NAD+:L-glutamine amido-ligase (AMP-forming) | H2O + ATP + L-Glutamine + Deamido-NAD => NAD + PPi + AMP + L-Glutamate + 2 H+ | cytosol | 6.3.5.1 | bin15.fa_assembly.RAST.CDS.330 | -
rxn01670_c0: Nicotinamide ribonucleotide phosphohydrolase | H2O + Nicotinamide ribonucleotide => Phosphate + N-Ribosylnicotinamide | cytosol | 3.1.3.5 | bin15.fa_assembly.RAST.CDS.591 and bin15.fa_assembly.RAST.CDS.591_mRNA | -
rxn01646_c0: N-Ribosylnicotinamide:orthophosphate ribosyltransferase | Phosphate + N-Ribosylnicotinamide <=> H+ + Nicotinamide + Ribose 1-phosphate | cytosol | 2.4.2.1 | bin15.fa_assembly.RAST.CDS.232 and bin15.fa_assembly.RAST.CDS.232_mRNA | -
rxn00938_c0: Nicotinamide amidohydrolase | H2O + Nicotinamide => NH3 + Niacin | cytosol | 3.5.1.4, 3.5.1.19 | bin15.fa_assembly.RAST.CDS.846_mRNA and bin15.fa_assembly.RAST.CDS.846 | -
rxn08981_c0: nicotinic acid mononucleotide pyrophosphorylase | H2O + ATP + PRPP + Niacin => ADP + Phosphate + PPi + H+ + Nicotinate ribonucleotide | cytosol | 6.3.4.21, 2.4.2.11 | bin15.fa_assembly.RAST.CDS.682_mRNA and bin15.fa_assembly.RAST.CDS.682 | -
rxn02400_c0: Nicotinate D-ribonucleotide phosphohydrolase | H2O + Nicotinate ribonucleotide => Phosphate + Nicotinate D-ribonucleoside | cytosol | 3.1.3.5 | bin15.fa_assembly.RAST.CDS.591 and bin15.fa_assembly.RAST.CDS.591_mRNA | -
rxn01647_c0: Nicotinate D-ribonucleoside:orthophosphate ribosyltransferase | Phosphate + Nicotinate D-ribonucleoside <=> H+ + Niacin + Ribose 1-phosphate | cytosol | 2.4.2.1 | bin15.fa_assembly.RAST.CDS.232 and bin15.fa_assembly.RAST.CDS.232_mRNA | -
rxn01265_c0: Nicotinate D-ribonucleotide:diphosphate phosphoribosyltransferase | PPi + Nicotinate ribonucleotide <=> PRPP + Niacin | cytosol | 2.4.2.11 | bin15.fa_assembly.RAST.CDS.682_mRNA and bin15.fa_assembly.RAST.CDS.682 | -
rxn00083_c0: NADPH:NAD+ oxidoreductase (B-specific) | NAD + NADPH => NADH + NADP | cytosol | 1.6.1.3, 1.6.1.2, 1.6.1.1 | bin15.fa_assembly.RAST.CDS.1562 and bin15.fa_assembly.RAST.CDS.1562_mRNA | -
rxn00077_c0: ATP:NAD+ 2'-phosphotransferase | ATP + NAD <=> NADP + ADP + H+ | cytosol | 2.7.1.23 | bin15.fa_assembly.RAST.CDS.373_mRNA and bin15.fa_assembly.RAST.CDS.373 | -
rxn00138_c0: deamido-NAD+:ammonia ligase (AMP-forming) | ATP + NH3 + Deamido-NAD => NAD + PPi + AMP + 2 H+ | cytosol | 6.3.5.1, 6.3.1.5 | bin15.fa_assembly.RAST.CDS.330 | -

Genes: bin15.fa_assembly.RAST.CDS.591, bin15.fa_assembly.RAST.CDS.591_mRNA, bin15.fa_assembly.RAST.CDS.330, bin15.fa_assembly.RAST.CDS.846_mRNA, bin15.fa_assembly.RAST.CDS.846, bin15.fa_assembly.RAST.CDS.232, bin15.fa_assembly.RAST.CDS.232_mRNA, bin15.fa_assembly.RAST.CDS.682_mRNA, bin15.fa_assembly.RAST.CDS.682, bin15.fa_assembly.RAST.CDS.1562, bin15.fa_assembly.RAST.CDS.1562_mRNA, bin15.fa_assembly.RAST.CDS.373_mRNA, bin15.fa_assembly.RAST.CDS.373